One subsystem of AGORA2 Klebsiella oxytoca KCTC 1686, a genome-scale metabolic model of Klebsiella oxytoca KCTC 1686, version 2.01: 12 reactions and 13 genes.
Reactions are grouped by the subsystem they have in other AGORA2 strains.

1. Adenosine Deaminase, EC 3.5.4.4
   Adenosine + H2O + H+ => Inosine + Ammonium  (cytoplasm)
   Genes: g.23273.CDS.4021

2. Purine-Nucleoside Phosphorylase (Inosine), EC 2.4.2.1, 2.4.2.15
   Inosine + phosphate <=> Hypoxanthine + alpha-D-Ribose 1-phosphate  (cytoplasm)
   Genes: g.23273.CDS.2160 or g.23273.CDS.3472 or g.23273.CDS.5297

3. Purine-Nucleoside Phosphorylase (Deoxyinosine), EC 2.4.2.1, 2.4.2.4
   Deoxyinosine + phosphate <=> 2-Deoxy-D-ribose 1-phosphate + Hypoxanthine  (cytoplasm)
   Genes: g.23273.CDS.2160 or g.23273.CDS.3472 or g.23273.CDS.5297

4. Purine-Nucleoside Phosphorylase (Deoxyadenosine), EC 2.4.2.1
   2-deoxyadenosine + phosphate <=> 2-Deoxy-D-ribose 1-phosphate + Adenine  (cytoplasm)
   Genes: g.23273.CDS.2160 or g.23273.CDS.3472 or g.23273.CDS.5297

5. Purine-Nucleoside Phosphorylase (Deoxyguanosine), EC 2.4.2.1, 2.4.2.4
   Deoxyguanosine + phosphate <=> 2-Deoxy-D-ribose 1-phosphate + Guanine  (cytoplasm)
   Genes: g.23273.CDS.2160 or g.23273.CDS.3472 or g.23273.CDS.5297

6. Guanine Deaminase, EC 3.5.4.3
   Guanine + H2O + H+ => Ammonium + Xanthine  (cytoplasm)
   Genes: g.23273.CDS.3313 or g.23273.CDS.4021

7. xanthine phosphoribosyltransferase, EC 2.4.2.22, 2.4.2.8
   5-Phospho-alpha-D-ribose 1-diphosphate + Xanthine => Diphosphate + Xanthosine 5-phosphate  (cytoplasm)
   Genes: g.23273.CDS.2186 or g.23273.CDS.2069

8. Xanthine:NAD+ Oxidoreductase, EC 1.17.1.4
   H2O + NAD+ + Xanthine => H+ + NADH + Urate  (cytoplasm)
   Genes: unknown gene and g.23273.CDS.4964 and g.23273.CDS.4043

9. Purine-Nucleoside Phosphorylase (Guanosine), EC 2.4.2.1, 2.4.2.15
   Guanosine + phosphate <=> Guanine + alpha-D-Ribose 1-phosphate  (cytoplasm)
   Genes: g.23273.CDS.2160 or g.23273.CDS.3472 or g.23273.CDS.5297

10. adenosine hydrolase, EC 3.2.2.8
   Adenosine + H2O => Adenine + D-ribose  (cytoplasm)
   Genes: g.23273.CDS.4580

11. (S)(+)-Allantoin racemase
   Allantoin <=> (R)-Allantoin  (cytoplasm)
   Genes: g.23273.CDS.3997

12. 5-Nucleotidase (IMP), EC 3.1.3.5, 3.1.3.99
   H2O + IMP => Inosine + phosphate  (cytoplasm)
   Genes: g.23273.CDS.2570 or g.23273.CDS.1013

Genes: g.23273.CDS.4021, g.23273.CDS.4580, g.23273.CDS.3997, g.23273.CDS.3313, g.23273.CDS.2570, g.23273.CDS.1013, g.23273.CDS.2160, g.23273.CDS.3472, g.23273.CDS.5297, g.23273.CDS.2186, g.23273.CDS.2069, g.23273.CDS.4964, g.23273.CDS.4043

Subsystem: Purine catabolism